One subsystem of AGORA2 Helicobacter pylori N6, a genome-scale metabolic model of Helicobacter pylori N6, version 2.01: 11 reactions and 18 genes.
Reactions are grouped by the subsystem they have in other AGORA2 strains.

- Amide + H2O <=> R total + Ammonium in the cytoplasm. Amide hydrolase, encoded by HPN6_RS05835.
- 2,3-bisphosphonato-D-glycerate(5-) + ATP + H+ <=> ADP + Cyclic 2,3-bisphospho-D-glycerate + phosphate in the cytoplasm. cyclic 2,3-diphosphoglycerate synthase, encoded by HPN6_RS00465.
- L-arginine + Glyceraldehyde 3-phosphate <=> H+ + L-N2-(2-Carboxyethyl)arginine + phosphate in the cytoplasm. D-Glyceraldehyde 3-phosphate phosphatase, encoded by HPN6_RS02530 or WP_000346525.1.
- CO2 + H2O <=> H+ + Bicarbonate in the cytoplasm. Carboxylic Acid Dissociation (EC 4.2.1.1), encoded by HPN6_RS08560 or WP_001994338.1 or HPN6_RS04910 or WP_000642975.1 or WP_000650247.1. MetaNetX MNXR2856.
- Peptidylproline-(Omega=0) <=> Peptidylproline-(Omega=180) in the cytoplasm. Peptidylproline Cis-Trans-Isomerase (EC 5.2.1.8), encoded by WP_025447310.1. Rhea 16240; KEGG R04273.
- tRNA-Containing-N7-Methylguanine + S-Adenosyl-L-homocysteine + H+ <=> tRNA-Guanine + S-Adenosyl-L-methionine in the cytoplasm. S-Adenosyl-L-Methionine:tRNA Guanine N7-Methyltransferase; (EC 2.1.1.33), encoded by WP_029703954.1 or WP_001106923.1. Rhea 42711; KEGG R00600.
- 2-Hydroxymethylnaphthalene + NAD+ <=> 2-Naphthaldehyde + H+ + NADH in the cytoplasm. alcohol:NAD+ oxidoreductase, encoded by HPN6_RS03885.
- 1-Hydroxymethylnaphthalene + NAD+ <=> 1-Naphthaldehyde + H+ + NADH in the cytoplasm. alcohol:NAD+ oxidoreductase, encoded by HPN6_RS03885.
- Primary alcohol + NAD+ <=> Aldehyde + H+ + NADH in the cytoplasm. primary_alcohol:NAD+ oxidoreductase, encoded by HPN6_RS03885.
- Hydrogen peroxide + methanol => formaldehyde + 2 H2O in the cytoplasm. Peroxidase (Multiple Substrates) (EC 1.11.1.21, 1.11.1.6, 1.11.1.7), encoded by HPN6_RS07705 or HPN6_RS03710 or WP_000719533.1 or WP_000247341.1 or WP_000961644.1. Rhea 30694; KEGG R00602; MetaNetX MNXR103159.
- Secondary alcohol + NAD+ <=> H+ + Ketone + NADH in the cytoplasm. Secondary_alcohol:NAD+ oxidoreductase, encoded by HPN6_RS03885.

Genes: HPN6_RS05835, HPN6_RS00465, HPN6_RS02530, WP_000346525.1, HPN6_RS08560, WP_001994338.1, HPN6_RS04910, WP_000642975.1, WP_000650247.1, WP_025447310.1, WP_029703954.1, WP_001106923.1, HPN6_RS03885, HPN6_RS07705, HPN6_RS03710, WP_000719533.1, WP_000247341.1, WP_000961644.1

Subsystem: Miscellaneous